ecModel_batch (SysBioChalmers/EnzymeConstrained_humanModels): Fatty acid elongation (odd-chain)
Organism: Homo sapiens
52 reactions and 15 genes.

1. (arm)
   H+ + heptadecanoyl-CoA + malonyl-CoA → pmet_HMR_2259  (cytosol)
   Genes: ELOVL5 or ELOVL1 or ELOVL4 or ELOVL3 or ELOVL7 or ELOVL6 or ELOVL2

2. (No1)
   0.00010288 prot_Q9NYP7 [extracellular] + pmet_HMR_2259 [cytosol] → 3-oxononadecanoyl-CoA [cytosol] + CO2 [cytosol] + CoA [cytosol]
   Genes: ELOVL5

3. (No1)
   3-oxononadecanoyl-CoA [cytosol] + H+ [cytosol] + NADPH [cytosol] + 4.7893e-05 prot_Q53GQ0 [extracellular] → 3-hydroxynonadecanoyl-CoA [cytosol] + NADP+ [cytosol]
   Genes: HSD17B12

4. (arm)
   3-hydroxynonadecanoyl-CoA → pmet_HMR_2261  (cytosol)
   Genes: HACD3 or HIGD2A or HACD1 or HACD4 or HACD2

5. (No1)
   6.6138e-11 prot_Q9P035 [extracellular] + pmet_HMR_2261 [cytosol] → (2E)-nonadecenoyl-CoA [cytosol] + H2O [cytosol]
   Genes: HACD3

6. (arm)
   (2E)-nonadecenoyl-CoA + H+ + NADPH → pmet_HMR_2262  (cytosol)
   Genes: TECR or TECRL

7. (No1)
   0.0016244 prot_Q9NZ01 [extracellular] + pmet_HMR_2262 [cytosol] → NADP+ [cytosol] + nonadecanoyl-CoA [cytosol]
   Genes: TECR

8. (arm)
   H+ + malonyl-CoA + nonadecanoyl-CoA → pmet_HMR_2263  (cytosol)
   Genes: ELOVL5 or ELOVL1 or ELOVL4 or ELOVL3 or ELOVL7 or ELOVL6 or ELOVL2

9. (No1)
   0.00010288 prot_Q9NYP7 [extracellular] + pmet_HMR_2263 [cytosol] → 3-oxoheneicosanoyl-CoA [cytosol] + CO2 [cytosol] + CoA [cytosol]
   Genes: ELOVL5

10. (No1)
   3-oxoheneicosanoyl-CoA [cytosol] + H+ [cytosol] + NADPH [cytosol] + 4.7893e-05 prot_Q53GQ0 [extracellular] → 3-hydroxyheneicosanoyl-CoA [cytosol] + NADP+ [cytosol]
   Genes: HSD17B12

11. (arm)
   3-hydroxyheneicosanoyl-CoA → pmet_HMR_2265  (cytosol)
   Genes: HACD3 or HIGD2A or HACD1 or HACD4 or HACD2

12. (No1)
   6.6138e-11 prot_Q9P035 [extracellular] + pmet_HMR_2265 [cytosol] → (2E)-heneicosenoyl-CoA [cytosol] + H2O [cytosol]
   Genes: HACD3

13. (arm)
   (2E)-heneicosenoyl-CoA + H+ + NADPH → pmet_HMR_2266  (cytosol)
   Genes: TECR or TECRL

14. (No1)
   0.0016244 prot_Q9NZ01 [extracellular] + pmet_HMR_2266 [cytosol] → heneicosanoyl-CoA [cytosol] + NADP+ [cytosol]
   Genes: TECR

15. (arm)
   H+ + heneicosanoyl-CoA + malonyl-CoA → pmet_HMR_2267  (cytosol)
   Genes: ELOVL5 or ELOVL1 or ELOVL4 or ELOVL3 or ELOVL7 or ELOVL6 or ELOVL2

16. (No1)
   0.00010288 prot_Q9NYP7 [extracellular] + pmet_HMR_2267 [cytosol] → 3-oxotricosanoyl-CoA [cytosol] + CO2 [cytosol] + CoA [cytosol]
   Genes: ELOVL5

17. (No1)
   3-oxotricosanoyl-CoA [cytosol] + H+ [cytosol] + NADPH [cytosol] + 4.7893e-05 prot_Q53GQ0 [extracellular] → 3-hydroxytricosanoyl-CoA [cytosol] + NADP+ [cytosol]
   Genes: HSD17B12

18. (arm)
   3-hydroxytricosanoyl-CoA → pmet_HMR_2269  (cytosol)
   Genes: HACD3 or HIGD2A or HACD1 or HACD4 or HACD2

19. (No1)
   6.6138e-11 prot_Q9P035 [extracellular] + pmet_HMR_2269 [cytosol] → (2E)-tricosenoyl-CoA [cytosol] + H2O [cytosol]
   Genes: HACD3

20. (No1)
   (2E)-tricosenoyl-CoA [cytosol] + H+ [cytosol] + NADPH [cytosol] + 0.0016244 prot_Q9NZ01 [extracellular] → NADP+ [cytosol] + tricosanoyl-CoA [cytosol]
   Genes: TECR

21. (No2)
   6.6138e-11 prot_Q9BW72 [extracellular] + pmet_HMR_2269 [cytosol] → (2E)-tricosenoyl-CoA [cytosol] + H2O [cytosol]
   Genes: HIGD2A

22. (No3)
   6.6138e-11 prot_B0YJ81 [extracellular] + pmet_HMR_2269 [cytosol] → (2E)-tricosenoyl-CoA [cytosol] + H2O [cytosol]
   Genes: HACD1

23. (No4)
   6.6138e-11 prot_Q5VWC8 [extracellular] + pmet_HMR_2269 [cytosol] → (2E)-tricosenoyl-CoA [cytosol] + H2O [cytosol]
   Genes: HACD4

24. (No5)
   6.6138e-11 prot_Q6Y1H2 [extracellular] + pmet_HMR_2269 [cytosol] → (2E)-tricosenoyl-CoA [cytosol] + H2O [cytosol]
   Genes: HACD2

25. (No2)
   0.00010288 prot_Q9BW60 [extracellular] + pmet_HMR_2267 [cytosol] → 3-oxotricosanoyl-CoA [cytosol] + CO2 [cytosol] + CoA [cytosol]
   Genes: ELOVL1

26. (No3)
   0.00010288 prot_Q9GZR5 [extracellular] + pmet_HMR_2267 [cytosol] → 3-oxotricosanoyl-CoA [cytosol] + CO2 [cytosol] + CoA [cytosol]
   Genes: ELOVL4

27. (No4)
   0.00010288 prot_Q9HB03 [extracellular] + pmet_HMR_2267 [cytosol] → 3-oxotricosanoyl-CoA [cytosol] + CO2 [cytosol] + CoA [cytosol]
   Genes: ELOVL3

28. (No5)
   0.00010288 prot_A1L3X0 [extracellular] + pmet_HMR_2267 [cytosol] → 3-oxotricosanoyl-CoA [cytosol] + CO2 [cytosol] + CoA [cytosol]
   Genes: ELOVL7

29. (No6)
   0.00010288 prot_Q9H5J4 [extracellular] + pmet_HMR_2267 [cytosol] → 3-oxotricosanoyl-CoA [cytosol] + CO2 [cytosol] + CoA [cytosol]
   Genes: ELOVL6

30. (No7)
   0.00010288 prot_Q9NXB9 [extracellular] + pmet_HMR_2267 [cytosol] → 3-oxotricosanoyl-CoA [cytosol] + CO2 [cytosol] + CoA [cytosol]
   Genes: ELOVL2

31. (No2)
   0.0016244 prot_Q5HYJ1 [extracellular] + pmet_HMR_2266 [cytosol] → heneicosanoyl-CoA [cytosol] + NADP+ [cytosol]
   Genes: TECRL

32. (No2)
   6.6138e-11 prot_Q9BW72 [extracellular] + pmet_HMR_2265 [cytosol] → (2E)-heneicosenoyl-CoA [cytosol] + H2O [cytosol]
   Genes: HIGD2A

33. (No3)
   6.6138e-11 prot_B0YJ81 [extracellular] + pmet_HMR_2265 [cytosol] → (2E)-heneicosenoyl-CoA [cytosol] + H2O [cytosol]
   Genes: HACD1

34. (No4)
   6.6138e-11 prot_Q5VWC8 [extracellular] + pmet_HMR_2265 [cytosol] → (2E)-heneicosenoyl-CoA [cytosol] + H2O [cytosol]
   Genes: HACD4

35. (No5)
   6.6138e-11 prot_Q6Y1H2 [extracellular] + pmet_HMR_2265 [cytosol] → (2E)-heneicosenoyl-CoA [cytosol] + H2O [cytosol]
   Genes: HACD2

36. (No2)
   0.00010288 prot_Q9BW60 [extracellular] + pmet_HMR_2263 [cytosol] → 3-oxoheneicosanoyl-CoA [cytosol] + CO2 [cytosol] + CoA [cytosol]
   Genes: ELOVL1

37. (No3)
   0.00010288 prot_Q9GZR5 [extracellular] + pmet_HMR_2263 [cytosol] → 3-oxoheneicosanoyl-CoA [cytosol] + CO2 [cytosol] + CoA [cytosol]
   Genes: ELOVL4

38. (No4)
   0.00010288 prot_Q9HB03 [extracellular] + pmet_HMR_2263 [cytosol] → 3-oxoheneicosanoyl-CoA [cytosol] + CO2 [cytosol] + CoA [cytosol]
   Genes: ELOVL3

39. (No5)
   0.00010288 prot_A1L3X0 [extracellular] + pmet_HMR_2263 [cytosol] → 3-oxoheneicosanoyl-CoA [cytosol] + CO2 [cytosol] + CoA [cytosol]
   Genes: ELOVL7

40. (No6)
   0.00010288 prot_Q9H5J4 [extracellular] + pmet_HMR_2263 [cytosol] → 3-oxoheneicosanoyl-CoA [cytosol] + CO2 [cytosol] + CoA [cytosol]
   Genes: ELOVL6

41. (No7)
   0.00010288 prot_Q9NXB9 [extracellular] + pmet_HMR_2263 [cytosol] → 3-oxoheneicosanoyl-CoA [cytosol] + CO2 [cytosol] + CoA [cytosol]
   Genes: ELOVL2

42. (No2)
   0.0016244 prot_Q5HYJ1 [extracellular] + pmet_HMR_2262 [cytosol] → NADP+ [cytosol] + nonadecanoyl-CoA [cytosol]
   Genes: TECRL

43. (No2)
   6.6138e-11 prot_Q9BW72 [extracellular] + pmet_HMR_2261 [cytosol] → (2E)-nonadecenoyl-CoA [cytosol] + H2O [cytosol]
   Genes: HIGD2A

44. (No3)
   6.6138e-11 prot_B0YJ81 [extracellular] + pmet_HMR_2261 [cytosol] → (2E)-nonadecenoyl-CoA [cytosol] + H2O [cytosol]
   Genes: HACD1

45. (No4)
   6.6138e-11 prot_Q5VWC8 [extracellular] + pmet_HMR_2261 [cytosol] → (2E)-nonadecenoyl-CoA [cytosol] + H2O [cytosol]
   Genes: HACD4

46. (No5)
   6.6138e-11 prot_Q6Y1H2 [extracellular] + pmet_HMR_2261 [cytosol] → (2E)-nonadecenoyl-CoA [cytosol] + H2O [cytosol]
   Genes: HACD2

47. (No2)
   0.00010288 prot_Q9BW60 [extracellular] + pmet_HMR_2259 [cytosol] → 3-oxononadecanoyl-CoA [cytosol] + CO2 [cytosol] + CoA [cytosol]
   Genes: ELOVL1

48. (No3)
   0.00010288 prot_Q9GZR5 [extracellular] + pmet_HMR_2259 [cytosol] → 3-oxononadecanoyl-CoA [cytosol] + CO2 [cytosol] + CoA [cytosol]
   Genes: ELOVL4

49. (No4)
   0.00010288 prot_Q9HB03 [extracellular] + pmet_HMR_2259 [cytosol] → 3-oxononadecanoyl-CoA [cytosol] + CO2 [cytosol] + CoA [cytosol]
   Genes: ELOVL3

50. (No5)
   0.00010288 prot_A1L3X0 [extracellular] + pmet_HMR_2259 [cytosol] → 3-oxononadecanoyl-CoA [cytosol] + CO2 [cytosol] + CoA [cytosol]
   Genes: ELOVL7

51. (No6)
   0.00010288 prot_Q9H5J4 [extracellular] + pmet_HMR_2259 [cytosol] → 3-oxononadecanoyl-CoA [cytosol] + CO2 [cytosol] + CoA [cytosol]
   Genes: ELOVL6

52. (No7)
   0.00010288 prot_Q9NXB9 [extracellular] + pmet_HMR_2259 [cytosol] → 3-oxononadecanoyl-CoA [cytosol] + CO2 [cytosol] + CoA [cytosol]
   Genes: ELOVL2